Histidine metabolism in Bacteroides sp. 2_1_7
Subsystem of AGORA 1.03 Bacteroides sp. 2_1_7, a genome-scale metabolic model of Bacteroides sp. 2_1_7. It holds 14 reactions and 14 genes.

reaction | equation | compartment | EC | gene rule | PMID
ATP phosphoribosyltransferase | ATP + 5-Phospho-alpha-D-ribose 1-diphosphate -> Diphosphate + 1-(5-Phosphoribosyl)-ATP | cytosol | 2.4.2.17 | 457388.5.peg.1526 | -
phosphoribosyl-ATP pyrophosphatase | H2O + 1-(5-Phosphoribosyl)-ATP -> H+ + Diphosphate + 1-(5-Phosphoribosyl)-AMP | cytosol | 3.6.1.31 | 457388.5.peg.2089 | -
phosphoribosyl-AMP cyclohydrolase | H2O + 1-(5-Phosphoribosyl)-AMP -> 1-(5-Phosphoribosyl)-5-[(5-phosphoribosylamino)methylideneamino]imidazole-4-carboxamide | cytosol | 3.5.4.19 | 457388.5.peg.2089 | -
1-(5-phosphoribosyl)-5-[(5-phosphoribosylamino)methylideneamino)imidazole-4-carboxamide isomerase | 1-(5-Phosphoribosyl)-5-[(5-phosphoribosylamino)methylideneamino]imidazole-4-carboxamide <-> 5-[(5-phospho-1-deoxyribulos-1-ylamino)methylideneamino]-1-(5-phosphoribosyl)imidazole-4-carboxamide | cytosol | 5.3.1.16 | 457388.5.peg.2087 | -
Imidazole-glycerol-3-phosphate synthase | L-glutamine + 5-[(5-phospho-1-deoxyribulos-1-ylamino)methylideneamino]-1-(5-phosphoribosyl)imidazole-4-carboxamide -> 5-Amino-1-(5-Phospho-D-ribosyl)imidazole-4-carboxamide + D-erythro-1-(Imidazol-4-yl)glycerol 3-phosphate + L-glutamate(1-) + H+ | cytosol | 2.4.2.-, 4.1.3.-, 4.3.2. | 457388.5.peg.1846 or 457388.5.peg.1847 or 457388.5.peg.2086 or 457388.5.peg.2609 | -
imidazoleglycerol-phosphate dehydratase | D-erythro-1-(Imidazol-4-yl)glycerol 3-phosphate -> H2O + 3-(Imidazol-4-yl)-2-oxopropyl phosphate | cytosol | 4.2.1.19 | 457388.5.peg.1523 | -
Histidinol-phosphate aminotransferase (EC 2.6.1.9) | 2-Oxoglutarate + L-Histidinol phosphate <-> L-glutamate(1-) + 3-(Imidazol-4-yl)-2-oxopropyl phosphate | cytosol | 2.6.1.9 | 457388.5.peg.1524 | -
histidinol-phosphatase | H2O + L-Histidinol phosphate -> L-Histidinol + phosphate | cytosol | 3.1.3.15 | 457388.5.peg.1118 or 457388.5.peg.1523 | -
histidinol dehydrogenase | H2O + L-Histidinol + 2 NAD+ -> 3 H+ + L-histidine + 2 NADH | cytosol | 1.1.1.23 | 457388.5.peg.1525 | -
Histidase | L-histidine -> Ammonium + Urocanate | cytosol | - | 457388.5.peg.818 | -
Urocanase | H2O + Urocanate -> 4-Imidazolone-5-propanoate | cytosol | 4.2.1.49 | 457388.5.peg.822 | -
Imidazolonepropionase | 4-Imidazolone-5-propanoate + H2O -> N-Formimidoyl-L-glutamate + H+ | cytosol | 3.5.2, 3.5.2.7 | 457388.5.peg.820 | -
L-histidinol:NAD+ oxidoreductase | L-Histidinol + NAD+ <-> H+ + L-Histidinal + NADH | cytosol | - | 457388.5.peg.1525 | -
L-histidinal:NAD+ oxidoreductase | H2O + L-Histidinal + NAD+ -> 2 H+ + L-histidine + NADH | cytosol | - | 457388.5.peg.1525 | -

Genes: 457388.5.peg.1526, 457388.5.peg.818, 457388.5.peg.1525, 457388.5.peg.1118, 457388.5.peg.1523, 457388.5.peg.1524, 457388.5.peg.1846, 457388.5.peg.1847, 457388.5.peg.2086, 457388.5.peg.2609, 457388.5.peg.820, 457388.5.peg.2089, 457388.5.peg.2087, 457388.5.peg.822